Pathway: Glutathione metabolism - Rhizobium sp. N1341
KEGG pathway rhn00480
Organism: Rhizobium sp. N1341 (Prokaryotes > Bacteria > Alphaproteobacteria > Rhizobium)
The steps and any description are KEGG's general ones. This genome's genes are matched to them by orthology.
Class: Metabolism > Metabolism of other amino acids

Reactions:
* 5-Oxoproline => L-Glutamate. ATP + 5-Oxoproline + 2 H2O <=> ADP + Orthophosphate + L-Glutamate (R00251, EC 3.5.2.9). Catalysed by 5-oxoprolinase (ATP-hydrolysing): AMJ98_PD00313; 5-oxoprolinase (ATP-hydrolysing) subunit A: AMJ98_PB00255; 5-oxoprolinase (ATP-hydrolysing) subunit C: AMJ98_PB00256.
* Glutathione => Cys-Gly + L-Glutamate. Glutathione + H2O <=> Cys-Gly + L-Glutamate (R00494, EC 3.4.19.13). Catalysed by gamma-glutamyltranspeptidase / glutathione hydrolase: AMJ98_CH02197, ggt (AMJ98_CH03760).
* Glutathione + L-Amino acid => (5-L-Glutamyl)-L-amino acid + Cys-Gly. Glutathione + L-Amino acid <=> Cys-Gly + (5-L-Glutamyl)-L-amino acid (R01262, EC 2.3.2.2). Catalysed by gamma-glutamyltranspeptidase / glutathione hydrolase: AMJ98_CH02197, ggt.
* R-S-Glutathione => R-S-Cysteinylglycine + L-Glutamate. R-S-Glutathione + H2O <=> R-S-Cysteinylglycine + L-Glutamate (R03916, EC 2.3.2.2). Catalysed by gamma-glutamyltranspeptidase / glutathione hydrolase: AMJ98_CH02197, ggt.
* Glutathione <=> Cys-Gly + 5-Oxoproline (R11861, EC 4.3.2.7). Catalysed by glutathione-specific gamma-glutamylcyclotransferase: AMJ98_CH02618, AMJ98_CH04030, AMJ98_PB00018, AMJ98_PE00082.

Modules complete in this genome:
* Glutathione biosynthesis, glutamate => glutathione (M00118)
